Inositol phosphate metabolism in Escherichia coli 541 15
Subsystem of AGORA2 Escherichia coli 541 15, a genome-scale metabolic model of Escherichia coli 541 15, version 2.01. It holds 11 reactions and 10 genes.

1. 1-Phosphatidyl-1D-Myo-Inositol-3, 4-Bisphosphate 4-Phosphohydrolase (HMR_6549), EC 3.1.3.66
   Water + 1-phosphatidyl-1D-myo-inositol 3,4-bisphosphate(5-) -> 1-phosphatidyl-1D-myo-inositol 3-phosphate(3-) + hydrogenphosphate  (cytosol)
   Genes: EC54115_RS22210

2. Inositol-1, 4, 5-Trisphosphate 3-Kinase (MI145PK)
   ATP + 1D-myo-inositol 1,4,5-trisphosphate(6-) -> ADP + proton + 1D-myo-inositol 1,3,4,5-tetrakisphosphate(8-)  (cytosol)
   Genes: WP_000570535.1 or EC54115_RS03800

3. Inositol-1, 3, 4, 5-Trisphosphate 5-Phosphatase (MI1345PP)
   Water + 1D-myo-inositol 1,3,4,5-tetrakisphosphate(8-) -> 1D-myo-inositol 1,3,4-trisphosphate(6-) + hydrogenphosphate  (cytosol)
   Genes: WP_000589459.1

4. Inositol-1, 4, 5-Trisphosphate 5-Phosphatase (MI145PP)
   Water + 1D-myo-inositol 1,4,5-trisphosphate(6-) -> (1R,2R,3R,4R,5R,6S)-2,3,5,6-tetrahydroxy-4-(phosphonatooxy)cyclohexyl phosphate + hydrogenphosphate  (cytosol)
   Genes: WP_000589459.1

5. Myo-Inositol 1-Phosphatase (MI1PP), EC 3.1.3.25
   Water + 1D-myo-inositol 1-phosphate(2-) -> myo-inositol + hydrogenphosphate  (cytosol)
   Genes: EC54115_RS22695

6. Inositol-3, 4-Bisphosphate 4-Phosphatase (MI34PP), EC 3.1.3.66
   Water + 1D-myo-Inositol 3,4-bisphosphate -> 1D-myo-inositol 3-phosphate(2-) + hydrogenphosphate  (cytosol)
   Genes: EC54115_RS22210

7. Myo-Inositol 3-Phosphatase (MI3PP), EC 3.1.3.25
   Water + 1D-myo-inositol 3-phosphate(2-) -> myo-inositol + hydrogenphosphate  (cytosol)
   Genes: EC54115_RS22695

8. Myo-Inositol 4-Phosphatase (MI4PP), EC 3.1.3.25
   Water + 1D-myo-inositol 4-phosphate(2-) -> myo-inositol + hydrogenphosphate  (cytosol)
   Genes: EC54115_RS22695

9. myo-Inositol-hexakisphosphate 6-phosphohydrolase (MINOHPPH)
   Water + myo-inositol hexakisphosphate(12-) <-> myo-inositol 1,3,4,5,6-pentakisphosphate(10-) + hydrogenphosphate  (cytosol)
   Genes: WP_001132955.1 or EC54115_RS20725

10. Phosphatidylinositol-3,4,5-trisphosphate 3-phosphohydrolase (PITPPH)
   Water + 1-phosphatidyl-1D-myo-inositol 3,4,5-trisphosphate(7-) <-> phosphatidylinositol 4,5-bisphosphate + hydrogenphosphate  (cytosol)
   Genes: WP_000491522.1

11. ATP:1-phosphatidyl-1D-myo-inositol-4-phosphate 5-phosphotransferase (PMIPPT)
   ATP + 1-phosphatidyl-1D-myo-inositol 4-phosphate(3-) <-> ADP + proton + phosphatidylinositol 4,5-bisphosphate  (cytosol)
   Genes: WP_000818618.1 or WP_000193393.1